ATP-driven transport in an organism or community that the file does not name
Subsystem of SRR9274813.asm1 (Gibbons-Lab/2021_microbiome_course_data), a genome-scale metabolic model of an organism or community that the file does not name. It holds 12 reactions and 17 genes.
The model file names no subsystems; reactions are grouped by the subsystem or pathway that their identifiers have in BiGG, VMH, KEGG or MetaCyc, so a group may be only a fragment of its pathway.

reaction | equation | compartment | EC | gene rule | PMID
ARGabc: L-arginine transport via ABC system | L-Arginine [extracellular space] + ATP [cytosol] + H2O [cytosol] → ADP [cytosol] + L-Arginine [cytosol] + H+ [cytosol] + Phosphate [cytosol] | several | 3.6.3.21 | k141_21_41 or k141_49_153 or k141_49_49 or k141_49_50 or (k141_49_49 and k141_49_50) or (k141_49_47 and k141_49_49 and k141_49_50) | -
ASNabc: L-asparagine transport via ABC system | L-Asparagine [extracellular space] + ATP [cytosol] + H2O [cytosol] → ADP [cytosol] + L-Asparagine [cytosol] + H+ [cytosol] + Phosphate [cytosol] | several | - | k141_21_41 or k141_49_153 or k141_49_49 or k141_49_50 | -
GLYabc: Glycine transport via ABC system | ATP [cytosol] + Glycine [extracellular space] + H2O [cytosol] → ADP [cytosol] + Glycine [cytosol] + H+ [cytosol] + Phosphate [cytosol] | several | - | k141_21_41 or k141_49_153 or k141_49_49 or k141_49_50 | -
LYSabc: L-lysine transport via ABC system | ATP [cytosol] + H2O [cytosol] + L-Lysine [extracellular space] → ADP [cytosol] + H+ [cytosol] + L-Lysine [cytosol] + Phosphate [cytosol] | several | 3.6.3.21 | k141_21_41 or k141_49_123 or k141_49_153 or k141_49_49 or k141_49_50 | -
NAabc | ATP [cytosol] + H2O [cytosol] + Sodium [extracellular space] → ADP [cytosol] + H+ [cytosol] + Sodium [cytosol] + Phosphate [cytosol] | several | - | k141_39_158 or k141_39_169 or k141_41_63 | -
NO3abc | ATP [cytosol] + H2O [cytosol] + Nitrate [extracellular space] → ADP [cytosol] + H+ [cytosol] + Nitrate [cytosol] + Phosphate [cytosol] | several | - | k141_39_23 | -
PHEabc | ATP [cytosol] + H2O [cytosol] + L-Phenylalanine [extracellular space] → ADP [cytosol] + H+ [cytosol] + L-Phenylalanine [cytosol] + Phosphate [cytosol] | several | - | k141_21_41 or k141_49_153 or k141_49_49 or k141_49_50 | -
RAFFabc: Raffinose transport via ABC system (import) | ATP [cytosol] + H2O [cytosol] + Raffinose [extracellular space] → ADP [cytosol] + H+ [cytosol] + Phosphate [cytosol] + Raffinose [cytosol] | several | - | k141_20_23 and k141_20_24 | -
SERabc: L-serine transport via ABC system | ATP [cytosol] + H2O [cytosol] + L-Serine [extracellular space] → ADP [cytosol] + H+ [cytosol] + Phosphate [cytosol] + L-Serine [cytosol] | several | - | k141_21_41 or k141_49_153 or k141_49_49 or k141_49_50 | -
THRabc: L-threonine transport via ABC system | ATP [cytosol] + H2O [cytosol] + L-Threonine [extracellular space] → ADP [cytosol] + H+ [cytosol] + Phosphate [cytosol] + L-Threonine [cytosol] | several | - | k141_21_41 or k141_49_153 or k141_49_49 or k141_49_50 or (k141_49_181 and k141_49_182 and k141_49_183 and k141_49_184 and k141_49_185) | -
TRPabc | ATP [cytosol] + H2O [cytosol] + L-Tryptophan [extracellular space] → ADP [cytosol] + H+ [cytosol] + Phosphate [cytosol] + L-Tryptophan [cytosol] | several | - | k141_21_41 or k141_49_153 or k141_49_49 or k141_49_50 | -
TYRabc | ATP [cytosol] + H2O [cytosol] + L-Tyrosine [extracellular space] → ADP [cytosol] + H+ [cytosol] + Phosphate [cytosol] + L-Tyrosine [cytosol] | several | - | k141_21_41 or k141_49_153 or k141_49_49 or k141_49_50 | -

Genes: k141_21_41, k141_49_153, k141_49_49, k141_49_50, k141_49_47, k141_49_123, k141_39_158, k141_39_169, k141_41_63, k141_39_23, k141_20_23, k141_20_24, k141_49_181, k141_49_182, k141_49_183, k141_49_184, k141_49_185